stearate biosynthesis III (fungi) in Diaphorobacter nitroreducens
Subsystem of Diaphorobacter-nitroreducens (paromita98/RECONSTRUCTION-OF-GENOME-SCALE-METABOLIC-MODEL), a genome-scale metabolic model of Diaphorobacter nitroreducens. It holds 42 reactions and 19 genes.

- H2O + Palmitoyl-CoA => H+ + CoA + Palmitate in the cytosol. Palmitoyl-CoA hydrolase (EC 3.1.2.2), no gene assigned.
- H+ + NADH + But-2-enoyl-[acyl-carrier protein] => NAD + Butyryl-ACP in the cytosol. Butyryl-[acyl-carrier protein]:malonyl-CoA C-acyltransferase(decarboxylating, oxoacyl- and enoyl-reducing) (EC 2.3.1.86), encoded by NZ_CP016278_1_2143657_2142218 or NZ_CP016278_1_2519788_2518397 or NZ_CP016278_1_291452_293074 or NZ_CP016278_1_3121059_3119557 or NZ_CP016278_1_3744512_3746128 or NZ_CP016278_1_676449_678056 or NZ_CP016278_1_863707_862931.
- H+ + Butyryl-ACP + Malonyl-acyl-carrierprotein- => CO2 + 3-Oxohexanoyl-[acp] + ACP in the cytosol. butyryl-[acyl-carrier protein]:malonyl-[acyl-carrier-protein] C-acyltransferase (decarboxylating) (EC 2.3.1.180), encoded by NZ_CP016278_1_129987_130961 or NZ_CP016278_1_133138_134355 or NZ_CP016278_1_1539535_1540794 or NZ_CP016278_1_2143657_2142218 or NZ_CP016278_1_2519788_2518397 or NZ_CP016278_1_2683407_2682199 or NZ_CP016278_1_291452_293074 or NZ_CP016278_1_3121059_3119557 or NZ_CP016278_1_3744512_3746128 or NZ_CP016278_1_676449_678056.
- NADP + D-3-Hydroxyhexanoyl-[acp] <=> H+ + NADPH + 3-Oxohexanoyl-[acp] in the cytosol. (3R)-3-Hydroxyhexanoyl-[acyl-carrier-protein]:NADP+ oxidoreductase (EC 2.3.1.86), encoded by NZ_CP016278_1_131972_132709 or NZ_CP016278_1_2143657_2142218 or NZ_CP016278_1_2519788_2518397 or NZ_CP016278_1_291452_293074 or NZ_CP016278_1_3121059_3119557 or NZ_CP016278_1_3744512_3746128 or NZ_CP016278_1_676449_678056.
- Acetyl-CoA + ACP <=> CoA + Acetyl-ACP in the cytosol. acetyl-CoA:[acyl-carrier-protein] S-acetyltransferase (EC 2.3.1.38), encoded by (NZ_CP016278_1_1929477_1919632 or NZ_CP016278_1_1932855_1926496 or NZ_CP016278_1_1939452_1929874) and (NZ_CP016278_1_1942721_1939569 or NZ_CP016278_1_1950698_1947528).
- H+ + Malonyl-acyl-carrierprotein- + Acetyl-ACP => CO2 + Acetoacetyl-ACP + ACP in the cytosol. Acyl-[acyl-carrier-protein]:malonyl-[acyl-carrier-protein] C-acyltransferase (decarboxylating) (EC 2.3.1.180), encoded by NZ_CP016278_1_129987_130961 or NZ_CP016278_1_133138_134355 or NZ_CP016278_1_1539535_1540794 or NZ_CP016278_1_2143657_2142218 or NZ_CP016278_1_2519788_2518397 or NZ_CP016278_1_2683407_2682199 or NZ_CP016278_1_291452_293074 or NZ_CP016278_1_3121059_3119557 or NZ_CP016278_1_3744512_3746128 or NZ_CP016278_1_676449_678056.
- NADP + (R)-3-Hydroxybutanoyl-[acyl-carrier protein] <=> H+ + NADPH + Acetoacetyl-ACP in the cytosol. (3R)-3-Hydroxybutanoyl-[acyl-carrier protein]:NADP+ oxidoreductase (EC 2.3.1.86), encoded by NZ_CP016278_1_131972_132709 or NZ_CP016278_1_2143657_2142218 or NZ_CP016278_1_2519788_2518397 or NZ_CP016278_1_291452_293074 or NZ_CP016278_1_3121059_3119557 or NZ_CP016278_1_3744512_3746128 or NZ_CP016278_1_676449_678056.
- Malonyl-CoA + ACP => CoA + Malonyl-acyl-carrierprotein- in the cytosol. Malonyl-CoA:[acyl-carrier-protein] S-malonyltransferase (EC 2.3.1.86), encoded by NZ_CP016278_1_2143657_2142218 or NZ_CP016278_1_2519788_2518397 or NZ_CP016278_1_291452_293074 or NZ_CP016278_1_3121059_3119557 or NZ_CP016278_1_3744512_3746128 or NZ_CP016278_1_676449_678056.
- H+ + Octanoyl-ACP + Malonyl-acyl-carrierprotein- => CO2 + 3-oxodecanoyl-acp + ACP in the cytosol. Octanoyl-[acyl-carrier protein]:malonyl-[acyl-carrier-protein] C-acyltransferase (decarboxylating) (EC 2.3.1.180), encoded by NZ_CP016278_1_129987_130961 or NZ_CP016278_1_133138_134355 or NZ_CP016278_1_1539535_1540794 or NZ_CP016278_1_2143657_2142218 or NZ_CP016278_1_2519788_2518397 or NZ_CP016278_1_2683407_2682199 or NZ_CP016278_1_291452_293074 or NZ_CP016278_1_3121059_3119557 or NZ_CP016278_1_3744512_3746128 or NZ_CP016278_1_676449_678056.
- H+ + NADPH + 3-oxodecanoyl-acp => NADP + (R)-3-Hydroxydecanoyl-[acyl-carrier protein] in the cytosol. (3R)-3-Hydroxydecanoyl-[acyl-carrier-protein]:NADP+ oxidoreductase (EC 2.3.1.86), encoded by NZ_CP016278_1_131972_132709 or NZ_CP016278_1_2143657_2142218 or NZ_CP016278_1_2519788_2518397 or NZ_CP016278_1_291452_293074 or NZ_CP016278_1_3121059_3119557 or NZ_CP016278_1_3744512_3746128 or NZ_CP016278_1_676449_678056.
- (R)-3-Hydroxydecanoyl-[acyl-carrier protein] <=> H2O + (2E)-Decenoyl-[acp] in the cytosol. (3R)-3-Hydroxybutanoyl-[acyl-carrier-protein] hydro-lyase (EC 2.3.1.86), encoded by NZ_CP016278_1_1669303_1668869 or NZ_CP016278_1_2143657_2142218 or NZ_CP016278_1_2519788_2518397 or NZ_CP016278_1_2683943_2683434 or NZ_CP016278_1_291452_293074 or NZ_CP016278_1_3121059_3119557 or NZ_CP016278_1_3744512_3746128 or NZ_CP016278_1_676449_678056.
- H+ + NADH + (2E)-Decenoyl-[acp] => NAD + Decanoyl-ACP in the cytosol. Decanoyl-[acyl-carrier protein]:malonyl-CoA C-acyltransferase(decarboxylating, oxoacyl- and enoyl-reducing) (EC 2.3.1.86), encoded by NZ_CP016278_1_2143657_2142218 or NZ_CP016278_1_2519788_2518397 or NZ_CP016278_1_291452_293074 or NZ_CP016278_1_3121059_3119557 or NZ_CP016278_1_3744512_3746128 or NZ_CP016278_1_676449_678056 or NZ_CP016278_1_863707_862931.
- H+ + Decanoyl-ACP + Malonyl-acyl-carrierprotein- => CO2 + 3-oxododecanoyl-acp + ACP in the cytosol. Decanoyl-[acyl-carrier protein]:malonyl-[acyl-carrier-protein] C-acyltransferase (decarboxylating) (EC 2.3.1.180), encoded by NZ_CP016278_1_129987_130961 or NZ_CP016278_1_133138_134355 or NZ_CP016278_1_1539535_1540794 or NZ_CP016278_1_2143657_2142218 or NZ_CP016278_1_2519788_2518397 or NZ_CP016278_1_2683407_2682199 or NZ_CP016278_1_291452_293074 or NZ_CP016278_1_3121059_3119557 or NZ_CP016278_1_3744512_3746128 or NZ_CP016278_1_676449_678056.
- NADP + D-3-Hydroxydodecanoyl-[acp] <=> H+ + NADPH + 3-oxododecanoyl-acp in the cytosol. (3R)-3-Hydroxydodecanoyl-[acyl-carrier-protein]:NADP+ oxidoreductase (EC 2.3.1.86), encoded by NZ_CP016278_1_131972_132709 or NZ_CP016278_1_2143657_2142218 or NZ_CP016278_1_2519788_2518397 or NZ_CP016278_1_291452_293074 or NZ_CP016278_1_3121059_3119557 or NZ_CP016278_1_3744512_3746128 or NZ_CP016278_1_676449_678056.
- H+ + Myristoyl-ACP + Malonyl-acyl-carrierprotein- => CO2 + 3-oxohexadecanoyl-acp + ACP in the cytosol. Tetradecanoyl-[acyl-carrier protein]:malonyl-[acyl-carrier-protein] C-acyltransferase (decarboxylating) (EC 2.3.1.180), encoded by NZ_CP016278_1_129987_130961 or NZ_CP016278_1_133138_134355 or NZ_CP016278_1_1539535_1540794 or NZ_CP016278_1_2143657_2142218 or NZ_CP016278_1_2519788_2518397 or NZ_CP016278_1_2683407_2682199 or NZ_CP016278_1_291452_293074 or NZ_CP016278_1_3121059_3119557 or NZ_CP016278_1_3744512_3746128 or NZ_CP016278_1_676449_678056.
- NADP + R-3-hydroxypalmitoyl-acyl-carrierprotein- <=> H+ + NADPH + 3-oxohexadecanoyl-acp in the cytosol. (3R)-3-Hydroxypalmitoyl-[acyl-carrier-protein]:NADP+ oxidoreductase (EC 2.3.1.86), encoded by NZ_CP016278_1_131972_132709 or NZ_CP016278_1_2143657_2142218 or NZ_CP016278_1_2519788_2518397 or NZ_CP016278_1_291452_293074 or NZ_CP016278_1_3121059_3119557 or NZ_CP016278_1_3744512_3746128 or NZ_CP016278_1_676449_678056.
- H+ + Dodecanoyl-ACP + Malonyl-acyl-carrierprotein- => CO2 + 3-oxotetradecanoyl-acp + ACP in the cytosol. dodecanoyl-[acyl-carrier-protein]:malonyl-[acyl-carrier-protein] C-acyltransferase (decarboxylating) (EC 2.3.1.180), encoded by NZ_CP016278_1_129987_130961 or NZ_CP016278_1_133138_134355 or NZ_CP016278_1_1539535_1540794 or NZ_CP016278_1_2143657_2142218 or NZ_CP016278_1_2519788_2518397 or NZ_CP016278_1_2683407_2682199 or NZ_CP016278_1_291452_293074 or NZ_CP016278_1_3121059_3119557 or NZ_CP016278_1_3744512_3746128 or NZ_CP016278_1_676449_678056.
- NADP + HMA <=> H+ + NADPH + 3-oxotetradecanoyl-acp in the cytosol. (3R)-3-Hydroxytetradecanoyl-[acyl-carrier-protein]:NADP+ oxidoreductase (EC 2.3.1.86), encoded by NZ_CP016278_1_131972_132709 or NZ_CP016278_1_2143657_2142218 or NZ_CP016278_1_2519788_2518397 or NZ_CP016278_1_291452_293074 or NZ_CP016278_1_3121059_3119557 or NZ_CP016278_1_3744512_3746128 or NZ_CP016278_1_676449_678056.
- H+ + Hexanoyl-ACP + Malonyl-acyl-carrierprotein- => CO2 + 3-oxooctanoyl-acp + ACP in the cytosol. hexanoyl-[acyl-carrier protein]:malonyl-[acyl-carrier-protein] C-acyltransferase (decarboxylating) (EC 2.3.1.180), encoded by NZ_CP016278_1_129987_130961 or NZ_CP016278_1_133138_134355 or NZ_CP016278_1_1539535_1540794 or NZ_CP016278_1_2143657_2142218 or NZ_CP016278_1_2519788_2518397 or NZ_CP016278_1_2683407_2682199 or NZ_CP016278_1_291452_293074 or NZ_CP016278_1_3121059_3119557 or NZ_CP016278_1_3744512_3746128 or NZ_CP016278_1_676449_678056.
- NADP + (R)-3-Hydroxyoctanoyl-[acyl-carrier protein] <=> H+ + NADPH + 3-oxooctanoyl-acp in the cytosol. (3R)-3-Hydroxyoctanoyl-[acyl-carrier-protein]:NADP+ oxidoreductase (EC 2.3.1.86), encoded by NZ_CP016278_1_131972_132709 or NZ_CP016278_1_2143657_2142218 or NZ_CP016278_1_2519788_2518397 or NZ_CP016278_1_291452_293074 or NZ_CP016278_1_3121059_3119557 or NZ_CP016278_1_3744512_3746128 or NZ_CP016278_1_676449_678056.
- H+ + NADH + (2E)-Dodecenoyl-[acp] => NAD + Dodecanoyl-ACP in the cytosol. Dodecanoyl-[acyl-carrier protein]:malonyl-CoA C-acyltransferase(decarboxylating, oxoacyl- and enoyl-reducing) (EC 2.3.1.86), encoded by NZ_CP016278_1_2143657_2142218 or NZ_CP016278_1_2519788_2518397 or NZ_CP016278_1_291452_293074 or NZ_CP016278_1_3121059_3119557 or NZ_CP016278_1_3744512_3746128 or NZ_CP016278_1_676449_678056 or NZ_CP016278_1_863707_862931.
- D-3-Hydroxyhexanoyl-[acp] <=> H2O + (2E)-Hexenoyl-[acp] in the cytosol. (3R)-3-Hydroxybutanoyl-[acyl-carrier-protein] hydro-lyase (EC 2.3.1.86), encoded by NZ_CP016278_1_1669303_1668869 or NZ_CP016278_1_2143657_2142218 or NZ_CP016278_1_2519788_2518397 or NZ_CP016278_1_2683943_2683434 or NZ_CP016278_1_291452_293074 or NZ_CP016278_1_3121059_3119557 or NZ_CP016278_1_3744512_3746128 or NZ_CP016278_1_676449_678056.
- H+ + NADH + (2E)-Hexenoyl-[acp] => NAD + Hexanoyl-ACP in the cytosol. Hexanoyl-[acyl-carrier protein]:malonyl-CoA C-acyltransferase(decarboxylating, oxoacyl- and enoyl-reducing) (EC 2.3.1.86), encoded by NZ_CP016278_1_2143657_2142218 or NZ_CP016278_1_2519788_2518397 or NZ_CP016278_1_291452_293074 or NZ_CP016278_1_3121059_3119557 or NZ_CP016278_1_3744512_3746128 or NZ_CP016278_1_676449_678056 or NZ_CP016278_1_863707_862931.
- R-3-hydroxypalmitoyl-acyl-carrierprotein- <=> H2O + (2E)-Hexadecenoyl-[acp] in the cytosol. (3R)-3-Hydroxypalmitoyl-[acyl-carrier-protein] hydro-lyase (EC 2.3.1.86), encoded by NZ_CP016278_1_1669303_1668869 or NZ_CP016278_1_2143657_2142218 or NZ_CP016278_1_2519788_2518397 or NZ_CP016278_1_2683943_2683434 or NZ_CP016278_1_291452_293074 or NZ_CP016278_1_3121059_3119557 or NZ_CP016278_1_3744512_3746128 or NZ_CP016278_1_676449_678056.
- H+ + NADH + (2E)-Hexadecenoyl-[acp] => NAD + hexadecanoyl-acp in the cytosol. Hexadecanoyl-[acyl-carrier protein]:malonyl-CoA C-acyltransferase(decarboxylating, oxoacyl- and enoyl-reducing) (EC 2.3.1.86), encoded by NZ_CP016278_1_2143657_2142218 or NZ_CP016278_1_2519788_2518397 or NZ_CP016278_1_291452_293074 or NZ_CP016278_1_3121059_3119557 or NZ_CP016278_1_3744512_3746128 or NZ_CP016278_1_676449_678056 or NZ_CP016278_1_863707_862931.
- (R)-3-Hydroxyoctanoyl-[acyl-carrier protein] => H2O + (2E)-Octenoyl-[acp] in the cytosol. (3R)-3-Hydroxybutanoyl-[acyl-carrier-protein] hydro-lyase (EC 2.3.1.86), encoded by NZ_CP016278_1_1669303_1668869 or NZ_CP016278_1_2143657_2142218 or NZ_CP016278_1_2519788_2518397 or NZ_CP016278_1_2683943_2683434 or NZ_CP016278_1_291452_293074 or NZ_CP016278_1_3121059_3119557 or NZ_CP016278_1_3744512_3746128 or NZ_CP016278_1_676449_678056.
- H+ + NADH + (2E)-Octenoyl-[acp] => NAD + Octanoyl-ACP in the cytosol. Octanoyl-[acyl-carrier protein]:malonyl-CoA C-acyltransferase(decarboxylating, oxoacyl- and enoyl-reducing) (EC 2.3.1.86), encoded by NZ_CP016278_1_2143657_2142218 or NZ_CP016278_1_2519788_2518397 or NZ_CP016278_1_291452_293074 or NZ_CP016278_1_3121059_3119557 or NZ_CP016278_1_3744512_3746128 or NZ_CP016278_1_676449_678056 or NZ_CP016278_1_863707_862931.
- HMA <=> H2O + (2E)-Tetradecenoyl-[acp] in the cytosol. (3R)-3-Hydroxypalmitoyl-[acyl-carrier-protein] hydro-lyase (EC 2.3.1.86), encoded by NZ_CP016278_1_1669303_1668869 or NZ_CP016278_1_2143657_2142218 or NZ_CP016278_1_2519788_2518397 or NZ_CP016278_1_2683943_2683434 or NZ_CP016278_1_291452_293074 or NZ_CP016278_1_3121059_3119557 or NZ_CP016278_1_3744512_3746128 or NZ_CP016278_1_676449_678056.
- H+ + NADH + (2E)-Tetradecenoyl-[acp] => NAD + Myristoyl-ACP in the cytosol. Tetradecanoyl-[acyl-carrier protein]:malonyl-CoA C-acyltransferase(decarboxylating, oxoacyl- and enoyl-reducing) (EC 2.3.1.86), encoded by NZ_CP016278_1_2143657_2142218 or NZ_CP016278_1_2519788_2518397 or NZ_CP016278_1_291452_293074 or NZ_CP016278_1_3121059_3119557 or NZ_CP016278_1_3744512_3746128 or NZ_CP016278_1_676449_678056 or NZ_CP016278_1_863707_862931.
- H2O + Decanoyl-CoA => H+ + CoA + Decanoate in the cytosol. decanoyl-CoA hydrolase (EC 3.1.2.2), no gene assigned.
- H2O + Lauroyl-CoA => H+ + CoA + ddca in the cytosol. lauroyl-CoA hydrolase (EC 3.1.2.2), no gene assigned.
- H2O + Myristoyl-CoA => H+ + CoA + Myristic acid in the cytosol. myristoyl-CoA hydrolase (EC 3.1.2.2), no gene assigned.
- H2O + strcoa => H+ + CoA + ocdca in the cytosol. Stearoyl-CoA hydrolase (EC 3.1.2.2), no gene assigned.
- H2O + Icosanoyl-CoA => 2 H+ + CoA + Arachidic acid in the cytosol. Icosanoyl-CoA hydrolase (EC 3.1.2.2), no gene assigned.
- H2O + Oleoyl-CoA => H+ + CoA + Oleate in the cytosol. Oleoyl-CoA hydrolase (EC 3.1.2.2), no gene assigned.
- H2O + Linoleoyl-CoA => 2 H+ + CoA + Linoleate in the cytosol. Linoleoyl-CoA hydrolase (EC 3.1.2.2), no gene assigned.
- H2O + alpha-Linolenoyl-CoA => 2 H+ + CoA + Linolenate in the cytosol. rxn11713 (EC 3.1.2.2), no gene assigned.
- H2O + (5Z,8Z,11Z,14Z,17Z)-Icosapentaenoyl-CoA => 2 H+ + CoA + Eicosapentaenoic acid in the cytosol. rxn11714 (EC 3.1.2.2), no gene assigned.
- H2O + (4Z,7Z,10Z,13Z,16Z,19Z)-Docosahexaenoyl-CoA => 2 H+ + CoA + Docosahexaenoic acid in the cytosol. rxn11715 (EC 3.1.2.2), no gene assigned.
- H2O + gamma-Linolenoyl-CoA => 2 H+ + CoA + Gamolenic acid in the cytosol. rxn11716 (EC 3.1.2.2), no gene assigned.
- H2O + 8,11,14-Icosatrienoyl-CoA => 2 H+ + CoA + 8,11,14-Icosatrienoate in the cytosol. rxn11717 (EC 3.1.2.2), no gene assigned.
- H2O + Arachidonyl-CoA => 2 H+ + CoA + Arachidonate in the cytosol. rxn11718 (EC 3.1.2.2), no gene assigned.

Genes: NZ_CP016278_1_2143657_2142218, NZ_CP016278_1_2519788_2518397, NZ_CP016278_1_291452_293074, NZ_CP016278_1_3121059_3119557, NZ_CP016278_1_3744512_3746128, NZ_CP016278_1_676449_678056, NZ_CP016278_1_863707_862931, NZ_CP016278_1_1669303_1668869, NZ_CP016278_1_2683943_2683434, NZ_CP016278_1_131972_132709, NZ_CP016278_1_129987_130961, NZ_CP016278_1_133138_134355, NZ_CP016278_1_1539535_1540794, NZ_CP016278_1_2683407_2682199, NZ_CP016278_1_1929477_1919632, NZ_CP016278_1_1932855_1926496, NZ_CP016278_1_1939452_1929874, NZ_CP016278_1_1942721_1939569, NZ_CP016278_1_1950698_1947528